Cardiolipin Biosynthesis CL(i-12:0/i-14:0/i-17:0/i-17:0) (SMP0051918, PW052826)

Organism: Homo sapiens
Category: Disease

Description:
Cardiolipin (CL) is an important component of the inner mitochondrial membrane where it constitutes about 20% of the total lipid composition. It is essential for the optimal function of numerous enzymes that are involved in mitochondrial energy metabolism. (Wikipedia) Cardiolipin biosynthesis occurs mainly in the mitochondria, but there also exists an alternative synthesis route for CDP-diacylglycerol that takes place in the endoplasmic reticulum. This second route may supplement this pathway. All membrane-localized enzymes are coloured dark green in the image. First, dihydroxyacetone phosphate (or glycerone phosphate) from glycolysis is used by the cytosolic enzyme glycerol-3-phosphate dehydrogenase [NAD(+)] to synthesize sn-glycerol 3-phosphate. Second, the mitochondrial outer membrane enzyme glycerol-3-phosphate acyltransferase esterifies an acyl-group to the sn-1 position of sn-glycerol 3-phosphate to form 1-acyl-sn-glycerol 3-phosphate (lysophosphatidic acid or LPA). Third, the enzyme 1-acyl-sn-glycerol-3-phosphate acyltransferase converts LPA into phosphatidic acid (PA or 1,2-diacyl-sn-glycerol 3-phosphate) by esterifying an acyl-group to the sn-2 position of the glycerol backbone. PA is then transferred to the inner mitochondrial membrane to continue cardiolipin synthesis. Fourth, magnesium-dependent phosphatidate cytidylyltransferase catalyzes the conversion of PA into CDP-diacylglycerol. Fifth, CDP-diacylglycerol--glycerol-3-phosphate 3-phosphatidyltransferase synthesizes phosphatidylglycerophosphate (PGP). Sixth, phosphatidylglycerophosphatase and protein-tyrosine phosphatase dephosphorylates PGP to form phosphatidylglycerol (PG). Last, cardiolipin synthase catalyzes the synthesis of cardiolipin by transferring a phosphatidyl group from a second CDP-diacylglycerol to PG. It requires a divalent metal cation cofactor. Newly synthesized cardiolipins undergo remodeling, a process carried out by the enzyme tafazzin. A mutated tafazzin gene disrupts this post-synthetic remodeling and causes Barth syndrome (BTHS), an X-linked human disease (PMID: 16973164). BTHS patients seem to lack acyl specificity and consequently, many potential cardiolipin species can exist (PMID: 16226238).

Proteins:
Phosphatidate cytidylyltransferase 2 (CDS2, O95674); Cardiolipin synthase (CRLS1, Q9UJA2); CDP-diacylglycerol--glycerol-3-phosphate 3-phosphatidyltransferase, mitochondrial (PGS1, Q32NB8); Glycerol-3-phosphate acyltransferase 1, mitochondrial (GPAM, Q9HCL2); Glycerol-3-phosphate dehydrogenase [NAD(+)], cytoplasmic (GPD1, P21695); Phosphatidylglycerophosphatase and protein-tyrosine phosphatase 1 (PTPMT1, Q8WUK0); 1-acyl-sn-glycerol-3-phosphate acyltransferase epsilon (AGPAT5, Q9NUQ2)

Metabolites:
CDP-DG(i-12:0/i-14:0); CDP-DG(i-17:0/i-17:0); CL(i-12:0/i-14:0/i-17:0/i-17:0); Coenzyme A; Cytidine monophosphate; Cytidine triphosphate; Dihydroxyacetone phosphate; Glycerol 3-phosphate; Hydrogen Ion; Isododecanoyl-CoA; Isotetradecanoyl-CoA; LPA(i-12:0/0:0); NAD; NADH; PA(i-12:0/i-14:0); PG(i-12:0/i-14:0); PGP(i-12:0/i-14:0); Phosphate; Pyrophosphate; Water

Reactions:
1. NADH + Dihydroxyacetone phosphate + Hydrogen Ion => NAD + Glycerol 3-phosphate; enzyme: Glycerol-3-phosphate dehydrogenase [NAD(+)], cytoplasmic (GPD1)
2. Isododecanoyl-CoA + Glycerol 3-phosphate => Coenzyme A + LPA(i-12:0/0:0); enzyme: Glycerol-3-phosphate acyltransferase 1, mitochondrial (GPAM)
3. LPA(i-12:0/0:0) + Isotetradecanoyl-CoA => Coenzyme A + PA(i-12:0/i-14:0); enzyme: 1-acyl-sn-glycerol-3-phosphate acyltransferase epsilon (AGPAT5)
4. PA(i-12:0/i-14:0) + Cytidine triphosphate => Pyrophosphate + CDP-DG(i-12:0/i-14:0); enzyme: Phosphatidate cytidylyltransferase 2 (CDS2); EC 2.7.7.41
5. Glycerol 3-phosphate + CDP-DG(i-12:0/i-14:0) => Cytidine monophosphate + PGP(i-12:0/i-14:0); enzyme: CDP-diacylglycerol--glycerol-3-phosphate 3-phosphatidyltransferase, mitochondrial (PGS1); EC 2.7.8.5
6. PGP(i-12:0/i-14:0) + Water => PG(i-12:0/i-14:0) + Phosphate; enzyme: Phosphatidylglycerophosphatase and protein-tyrosine phosphatase 1 (PTPMT1)
7. CDP-DG(i-17:0/i-17:0) + PG(i-12:0/i-14:0) => Cytidine monophosphate + CL(i-12:0/i-14:0/i-17:0/i-17:0); enzyme: Cardiolipin synthase (CRLS1)

Linked pathways:
Glycolysis via Dihydroxyacetone phosphate

References:
PMID 16678169, PMID 21173190, PMID 22409430, PMID 18238778, PMID 16460752, PMID 24549054, PMID 7772607, PMID 14702039, PMID 17974005